# Biosynthesis of secondary metabolites - Thermococcus celer (part 2 of 2)
KEGG pathway tce01110
Organism: Thermococcus celer (Prokaryotes > Archaea > Methanobacteriota > Thermococcus)
Genes are placed on KEGG's reference pathway by orthology. The organism may not use every step.
Only part of this genome's gene assignments is listed here.

Further reactions
  3-(O-Geranylgeranyl)-sn-glycerol 1-phosphate <=> 2,3-Bis-(O-geranylgeranyl)-sn-glycerol 1-phosphate. Geranylgeranyl diphosphate + 3-(O-Geranylgeranyl)-sn-glycerol 1-phosphate <=> Diphosphate + 2,3-Bis-(O-geranylgeranyl)-sn-glycerol 1-phosphate (R04520, EC 2.5.1.42). Catalysed by geranylgeranylglycerol-phosphate geranylgeranyltransferase: ubiA (A3L02_06675).
  2,3-Bis-(O-geranylgeranyl)-sn-glycerol 1-phosphate <=> CDP-2,3-bis-(O-geranylgeranyl)-sn-glycerol. CTP + 2,3-Bis-(O-geranylgeranyl)-sn-glycerol 1-phosphate <=> Diphosphate + CDP-2,3-bis-(O-geranylgeranyl)-sn-glycerol (R08966, EC 2.7.7.67). Catalysed by CDP-2,3-bis-(O-geranylgeranyl)-sn-glycerol synthase: A3L02_07560.
  2,3-Bis-(O-geranylgeranyl)-sn-glycerol 1-phosphate <=> 2,3-Bis-(O-phytanyl)-sn-glycerol 1-phosphate. 2,3-Bis-(O-phytanyl)-sn-glycerol 1-phosphate + 8 NAD+ <=> 2,3-Bis-(O-geranylgeranyl)-sn-glycerol 1-phosphate + 8 NADH + 8 H+ (R10325, EC 1.3.1.101). Catalysed by digeranylgeranylglycerophospholipid reductase: A3L02_00260.
  2,3-Bis-(O-geranylgeranyl)-sn-glycerol 1-phosphate <=> 2,3-Bis-(O-phytanyl)-sn-glycerol 1-phosphate. 2,3-Bis-(O-phytanyl)-sn-glycerol 1-phosphate + 8 NADP+ <=> 2,3-Bis-(O-geranylgeranyl)-sn-glycerol 1-phosphate + 8 NADPH + 8 H+ (R10326, EC 1.3.1.101). Catalysed by digeranylgeranylglycerophospholipid reductase: A3L02_00260.
  2,3-Bis-(O-geranylgeranyl)-sn-glycerol 1-phosphate <=> 2,3-Bis-(O-phytanyl)-sn-glycerol 1-phosphate. 2,3-Bis-(O-phytanyl)-sn-glycerol 1-phosphate + Acceptor <=> 2,3-Bis-(O-geranylgeranyl)-sn-glycerol 1-phosphate + Reduced acceptor (R10331, EC 1.3.7.11). Catalysed by digeranylgeranylglycerophospholipid reductase: A3L02_00260.
  Glycerone phosphate <=> sn-Glycerol 1-phosphate. sn-Glycerol 1-phosphate + NADP+ <=> Glycerone phosphate + NADPH + H+ (R05680, EC 1.1.1.261). Catalysed by glycerol-1-phosphate dehydrogenase [NAD(P)+]: egsA.
  Pyruvate <=> Phosphoenolpyruvate. ATP + Pyruvate + H2O <=> AMP + Phosphoenolpyruvate + Orthophosphate (R00199, EC 2.7.9.2). Catalysed by pyruvate, water dikinase: A3L02_00345.
  Pyruvate <=> Phosphoenolpyruvate. ATP + Pyruvate <=> ADP + Phosphoenolpyruvate (R00200, EC 2.7.1.40). Catalysed by pyruvate kinase: A3L02_05135.
  Pyruvate <=> Acetyl-CoA. 2 Reduced ferredoxin + Acetyl-CoA + CO2 + 2 H+ <=> 2 Oxidized ferredoxin + Pyruvate + CoA (R01196, EC 1.2.7.1, 1.2.7.11). Catalysed by pyruvate ferredoxin oxidoreductase alpha subunit: porA (A3L02_06790); pyruvate ferredoxin oxidoreductase beta subunit: A3L02_06785; pyruvate ferredoxin oxidoreductase delta subunit: porD (A3L02_06795); 2-oxoglutarate/2-oxoacid ferredoxin oxidoreductase subunit alpha: A3L02_02090, A3L02_02105, A3L02_02795; 2-oxoglutarate/2-oxoacid ferredoxin oxidoreductase subunit beta: A3L02_02095, A3L02_02110, A3L02_02800; 2-oxoisovalerate/pyruvate ferredoxin oxidoreductase gamma subunit: A3L02_06815.
  Oxaloacetate <=> Phosphoenolpyruvate. GTP + Oxaloacetate <=> GDP + Phosphoenolpyruvate + CO2 (R00431, EC 4.1.1.32). Catalysed by phosphoenolpyruvate carboxykinase (GTP): A3L02_09685.
  Oxaloacetate <=> Phosphoenolpyruvate. ITP + Oxaloacetate <=> IDP + Phosphoenolpyruvate + CO2 (R00726, EC 4.1.1.32). Catalysed by phosphoenolpyruvate carboxykinase (GTP): A3L02_09685.
  4-Coumarate <=> 4-Hydroxystyrene. 4-Coumarate <=> 4-Hydroxystyrene + CO2 (R02952, EC 4.1.1.102). Catalysed by flavin prenyltransferase: A3L02_04065.
  L-Tyrosine <=> 3-(4-Hydroxyphenyl)pyruvate. L-Tyrosine + 2-Oxoglutarate <=> 3-(4-Hydroxyphenyl)pyruvate + L-Glutamate (R00734, EC 2.6.1.1, 2.6.1.9). Catalysed by aspartate aminotransferase: A3L02_04745, A3L02_05740; histidinol-phosphate aminotransferase: A3L02_02960, A3L02_03955.
  L-Tyrosine <=> Tyramine. L-Tyrosine <=> Tyramine + CO2 (R00736, EC 4.1.1.25). Catalysed by tyrosine decarboxylase / aspartate 1-decarboxylase: A3L02_07045.
  L-Valine <=> 3-Methyl-2-oxobutanoic acid. L-Valine + Pyruvate <=> 3-Methyl-2-oxobutanoic acid + L-Alanine (R01215, EC 2.6.1.66). Catalysed by alanine-synthesizing transaminase: A3L02_00620.
  2-Oxoglutarate <=> Succinyl-CoA. 2 Reduced ferredoxin + Succinyl-CoA + CO2 + 2 H+ <=> 2 Oxidized ferredoxin + 2-Oxoglutarate + CoA (R01197, EC 1.2.7.11, 1.2.7.3). Catalysed by 2-oxoglutarate/2-oxoacid ferredoxin oxidoreductase subunit alpha: A3L02_02090, A3L02_02105, A3L02_02795; 2-oxoglutarate/2-oxoacid ferredoxin oxidoreductase subunit beta: A3L02_02095, A3L02_02110, A3L02_02800; 2-oxoglutarate ferredoxin oxidoreductase subunit delta: A3L02_02085; 2-oxoglutarate ferredoxin oxidoreductase subunit gamma: A3L02_02100, A3L02_02115.
  L-Glutamate <=> 2-Oxoglutarate. 2 L-Glutamate + NADP+ <=> L-Glutamine + 2-Oxoglutarate + NADPH + H+ (R00114, EC 1.4.1.13). Catalysed by glutamate synthase (NADPH) small chain: A3L02_04330, A3L02_04850.
  3-Phospho-D-glycerate <=> 3-Phospho-D-glyceroyl phosphate. ATP + 3-Phospho-D-glycerate <=> ADP + 3-Phospho-D-glyceroyl phosphate (R01512, EC 2.7.2.3). Catalysed by phosphoglycerate kinase: A3L02_03605.
  3-Phospho-D-glycerate <=> 3-Phosphonooxypyruvate. 3-Phospho-D-glycerate + NAD+ <=> 3-Phosphonooxypyruvate + NADH + H+ (R01513, EC 1.1.1.95). Catalysed by D-3-phosphoglycerate dehydrogenase / 2-oxoglutarate reductase: A3L02_06870.
  L-Serine <=> O-Phospho-L-serine. O-Phospho-L-serine + H2O <=> L-Serine + Orthophosphate (R00582, EC 3.1.3.3). Catalysed by phosphoserine phosphatase: A3L02_08825.
  D-Glycerate <=> 2-Phospho-D-glycerate. D-Glycerate + ATP <=> 2-Phospho-D-glycerate + ADP (R08572, EC 2.7.1.165). Catalysed by glycerate 2-kinase: A3L02_05535.
  2-Phospho-D-glycerate <=> Phosphoenolpyruvate. 2-Phospho-D-glycerate <=> Phosphoenolpyruvate + H2O (R00658, EC 4.2.1.11). Catalysed by enolase 1/2/3: A3L02_00675, eno (A3L02_07885).
  2-Phospho-D-glycerate <=> 3-Phospho-D-glycerate (R01518, EC 5.4.2.11, 5.4.2.12). Catalysed by 2,3-bisphosphoglycerate-dependent phosphoglycerate mutase: A3L02_04545; 2,3-bisphosphoglycerate-independent phosphoglycerate mutase: A3L02_09160.
  Ammonia <=> Carbamoyl phosphate. ATP + Ammonia + HCO3- <=> ADP + Carbamoyl phosphate + H2O (R00150, EC 2.7.2.2). Catalysed by carbamate kinase: A3L02_06435.
  Ammonia <=> L-Glutamine. L-Glutamine + H2O <=> L-Glutamate + Ammonia (R00256, EC 3.5.1.2). Catalysed by phosphoribosylformylglycinamidine synthase subunit PurQ / glutaminase: A3L02_01440.
  L-Proline <=> (S)-1-Pyrroline-5-carboxylate. L-Proline + NAD+ <=> (S)-1-Pyrroline-5-carboxylate + NADH + H+ (R01248, EC 1.5.1.2). Catalysed by pyrroline-5-carboxylate reductase: A3L02_02970.
  L-Proline <=> (S)-1-Pyrroline-5-carboxylate. L-Proline + NADP+ <=> (S)-1-Pyrroline-5-carboxylate + NADPH + H+ (R01251, EC 1.5.1.2). Catalysed by pyrroline-5-carboxylate reductase: A3L02_02970.
  ATP + Glycerol <=> ADP + sn-Glycerol 3-phosphate (R00847, EC 2.7.1.30). Catalysed by glycerol kinase: A3L02_06465.
  ADP <=> ATP. ATP + H2O <=> ADP + Orthophosphate (R00086, EC 3.6.1.15). Catalysed by nucleoside-triphosphatase: A3L02_03170.
  ADP <=> ATP. ATP + NDP <=> ADP + Nucleoside triphosphate (R00331, EC 2.7.4.6). Catalysed by nucleoside-diphosphate kinase: A3L02_03300.
  S-Adenosylmethioninamine + Putrescine <=> Spermidine. S-Adenosylmethioninamine + Putrescine <=> 5'-Methylthioadenosine + Spermidine (R01920, EC 2.5.1.16). Catalysed by spermidine synthase: A3L02_04760.
  sn-Glycerol 3-phosphate <=> Glycerone phosphate. sn-Glycerol 3-phosphate + FAD <=> Glycerone phosphate + FADH2 (R00848, EC 1.1.5.3). Catalysed by glycerol-3-phosphate dehydrogenase: A3L02_06460.
  D-Fructose 1,6-bisphosphate <=> Glycerone phosphate + D-Glyceraldehyde 3-phosphate (R01068, EC 4.1.2.13). Catalysed by fructose 1,6-bisphosphate aldolase/phosphatase: A3L02_06470; fructose-bisphosphate aldolase, class I: A3L02_03020.
  D-Glyceraldehyde 3-phosphate <=> Glycerone phosphate (R01015, EC 5.3.1.1). Catalysed by triosephosphate isomerase (TIM): A3L02_07465.
  D-Glyceraldehyde 3-phosphate <=> 3-Phospho-D-glyceroyl phosphate. D-Glyceraldehyde 3-phosphate + Orthophosphate + NAD+ <=> 3-Phospho-D-glyceroyl phosphate + NADH + H+ (R01061, EC 1.2.1.59). Catalysed by glyceraldehyde-3-phosphate dehydrogenase (NAD(P)+) (phosphorylating): A3L02_04215.
  D-Glyceraldehyde 3-phosphate <=> 3-Phospho-D-glyceroyl phosphate. D-Glyceraldehyde 3-phosphate + Orthophosphate + NADP+ <=> 3-Phospho-D-glyceroyl phosphate + NADPH + H+ (R01063, EC 1.2.1.59). Catalysed by glyceraldehyde-3-phosphate dehydrogenase (NAD(P)+) (phosphorylating): A3L02_04215.
  D-Glyceraldehyde 3-phosphate + D-Fructose 6-phosphate <=> D-Erythrose 4-phosphate + D-Xylulose 5-phosphate. D-Fructose 6-phosphate + D-Glyceraldehyde 3-phosphate <=> D-Erythrose 4-phosphate + D-Xylulose 5-phosphate (R01067, EC 2.2.1.1). Catalysed by transketolase: A3L02_04695, A3L02_04700.
  D-Glyceraldehyde 3-phosphate + Sedoheptulose 7-phosphate <=> D-Xylulose 5-phosphate + D-Ribose 5-phosphate. Sedoheptulose 7-phosphate + D-Glyceraldehyde 3-phosphate <=> D-Ribose 5-phosphate + D-Xylulose 5-phosphate (R01641, EC 2.2.1.1). Catalysed by transketolase: A3L02_04695, A3L02_04700.
  D-Ribose 5-phosphate <=> 5-Phospho-alpha-D-ribose 1-diphosphate. ATP + D-Ribose 5-phosphate <=> AMP + 5-Phospho-alpha-D-ribose 1-diphosphate (R01049, EC 2.7.6.1). Catalysed by ribose-phosphate pyrophosphokinase: A3L02_05880.
  D-Ribose 5-phosphate <=> D-Ribulose 5-phosphate (R01056, EC 5.3.1.6). Catalysed by ribose 5-phosphate isomerase A: A3L02_09915.
  D-Fructose 6-phosphate <=> D-Fructose 1,6-bisphosphate. D-Fructose 1,6-bisphosphate + H2O <=> D-Fructose 6-phosphate + Orthophosphate (R00762, EC 3.1.3.11). Catalysed by fructose 1,6-bisphosphate aldolase/phosphatase: A3L02_06470.
  D-Fructose 6-phosphate <=> D-Fructose 1,6-bisphosphate. ADP + D-Fructose 6-phosphate <=> AMP + D-Fructose 1,6-bisphosphate (R05805, EC 2.7.1.146). Catalysed by ADP-dependent phosphofructokinase/glucokinase: A3L02_00520, A3L02_03710.
  L-2-Aminoadipate <=> 2-Oxoadipate. L-2-Aminoadipate + 2-Oxoglutarate <=> 2-Oxoadipate + L-Glutamate (R01939, EC 2.6.1.39). Catalysed by 2-aminoadipate transaminase: A3L02_04535.
  Indole <=> L-Tryptophan. L-Serine + Indole <=> L-Tryptophan + H2O (R00674, EC 4.2.1.20). Catalysed by tryptophan synthase alpha chain: A3L02_04655; tryptophan synthase beta chain: A3L02_04660; tryptophan synthase beta chain: A3L02_10000.
  S-Adenosyl-L-methionine <=> S-Adenosylmethioninamine. S-Adenosyl-L-methionine + H+ <=> S-Adenosylmethioninamine + CO2 (R00178, EC 4.1.1.50). Catalysed by S-adenosylmethionine decarboxylase: A3L02_06270.
  L-Arginine <=> Agmatine. L-Arginine <=> Agmatine + CO2 (R00566, EC 4.1.1.19). Catalysed by arginine decarboxylase: A3L02_04770.
  Agmatine <=> Putrescine. Agmatine + H2O <=> Putrescine + Urea (R01157, EC 3.5.3.11). Catalysed by agmatinase: A3L02_00190, A3L02_09225.
  Prephenate <=> 3-(4-Hydroxyphenyl)pyruvate. Prephenate + NAD+ <=> 3-(4-Hydroxyphenyl)pyruvate + CO2 + NADH + H+ (R01728, EC 1.3.1.12). Catalysed by prephenate dehydrogenase: A3L02_04750.
  D-Glucose 1-phosphate <=> alpha-D-Glucose 6-phosphate (R00959, EC 5.4.2.2). Catalysed by phosphomannomutase / phosphoglucomutase: A3L02_00545.
  alpha-D-Glucose 6-phosphate <=> beta-D-Glucose 6-phosphate (R02739, EC 5.3.1.9). Catalysed by glucose-6-phosphate isomerase, archaeal: A3L02_00515.
  alpha-D-Glucose 6-phosphate <=> beta-D-Fructose 6-phosphate (R02740, EC 5.3.1.9). Catalysed by glucose-6-phosphate isomerase, archaeal: A3L02_00515.
  alpha-D-Glucose 6-phosphate <=> D-Fructose 6-phosphate (R13199, EC 5.3.1.9). Catalysed by glucose-6-phosphate isomerase, archaeal: A3L02_00515.
  D-Glucose 1-phosphate <=> D-Glucose 6-phosphate (R08639, EC 5.4.2.2). Catalysed by phosphomannomutase / phosphoglucomutase: A3L02_00545.
  D-Glucose 6-phosphate <=> D-Fructose 6-phosphate (R00771, EC 5.3.1.9). Catalysed by glucose-6-phosphate isomerase, archaeal: A3L02_00515.
  D-Glucose 6-phosphate <=> 1D-myo-Inositol 3-phosphate (R07324, EC 5.5.1.4). Catalysed by myo-inositol-1-phosphate synthase: A3L02_05690.
  1D-myo-Inositol 3-phosphate <=> myo-Inositol. 1D-myo-Inositol 3-phosphate + H2O <=> myo-Inositol + Orthophosphate (R01187, EC 3.1.3.25). Catalysed by myo-inositol-1(or 4)-monophosphatase: A3L02_04970.
  Starch <=> D-Glucose 1-phosphate. Starch + Orthophosphate <=> Amylose + D-Glucose 1-phosphate (R02111, EC 2.4.1.1). Catalysed by glycogen phosphorylase: A3L02_09680; 4-alpha-glucanotransferase: A3L02_07015.
  Starch <=> Maltose + Dextrin. Starch <=> Dextrin + Maltose (R02112, EC 3.2.1.133). Catalysed by cyclomaltodextrinase / maltogenic alpha-amylase / neopullulanase: A3L02_04155, A3L02_08135.
  Maltodextrin <=> Maltose. Maltodextrin + H2O <=> Maltose (R11262, EC 3.2.1.133). Catalysed by cyclomaltodextrinase / maltogenic alpha-amylase / neopullulanase: A3L02_04155, A3L02_08135.
  Aminofructose 6-phosphate <=> Iminoerythrose 4-phosphate. Aminofructose 6-phosphate + D-Ribose 5-phosphate <=> Iminoerythrose 4-phosphate + Sedoheptulose 7-phosphate (R06590, EC 2.2.1.1). Catalysed by transketolase: A3L02_04695, A3L02_04700.
  AMP <=> ADP. ATP + AMP <=> 2 ADP (R00127, EC 2.7.4.3). Catalysed by adenylate kinase: A3L02_00775, A3L02_08470, A3L02_09940; adenylate kinase: A3L02_02225.
  IMP <=> 1-(5'-Phosphoribosyl)-5-formamido-4-imidazolecarboxamide. IMP + H2O <=> 1-(5'-Phosphoribosyl)-5-formamido-4-imidazolecarboxamide (R01127, EC 3.5.4.10). Catalysed by IMP cyclohydrolase: A3L02_01965.
  IMP <=> Xanthosine 5'-phosphate. IMP + NAD+ + H2O <=> Xanthosine 5'-phosphate + NADH + H+ (R01130, EC 1.1.1.205). Catalysed by IMP dehydrogenase: A3L02_01325.
  Xanthosine 5'-phosphate <=> Xanthosine. Xanthosine 5'-phosphate + H2O <=> Xanthosine + Orthophosphate (R02719, EC 3.1.3.5). Catalysed by 5'/3'-nucleotidase: A3L02_02060.
  L-Asparagine <=> L-Aspartate. L-Asparagine + H2O <=> L-Aspartate + Ammonia (R00485, EC 3.5.1.1). Catalysed by L-asparaginase / beta-aspartyl-peptidase: A3L02_05825.
  Sulfate <=> Adenylyl sulfate. ATP + Sulfate <=> Diphosphate + Adenylyl sulfate (R00529, EC 2.7.7.4). Catalysed by sulfate adenylyltransferase: A3L02_01705.
  L-Asparagine <=> L-Aspartate. ATP + L-Aspartate + L-Glutamine + H2O <=> AMP + Diphosphate + L-Asparagine + L-Glutamate (R00578, EC 6.3.5.4). Catalysed by asparagine synthase (glutamine-hydrolysing): A3L02_08505.
  N-Acetylornithine <=> L-Ornithine. N-Acetylornithine + H2O <=> Acetate + L-Ornithine (R00669, EC 3.5.1.16). Catalysed by acetylornithine deacetylase: A3L02_03235.
  5-Phosphoribosylamine <=> 5-Phospho-alpha-D-ribose 1-diphosphate. 5-Phosphoribosylamine + Diphosphate + L-Glutamate <=> L-Glutamine + 5-Phospho-alpha-D-ribose 1-diphosphate + H2O (R01072, EC 2.4.2.14). Catalysed by amidophosphoribosyltransferase: A3L02_01400.
  beta-D-Glucose <=> beta-D-Glucose 6-phosphate. beta-D-Glucose + ADP <=> beta-D-Glucose 6-phosphate + AMP (R09086, EC 2.7.1.147). Catalysed by ADP-dependent phosphofructokinase/glucokinase: A3L02_00520, A3L02_03710.
  5-Phosphoribosylamine <=> 5'-Phosphoribosylglycinamide. ATP + 5-Phosphoribosylamine + Glycine <=> ADP + Orthophosphate + 5'-Phosphoribosylglycinamide (R04144, EC 6.3.4.13). Catalysed by phosphoribosylamine---glycine ligase: A3L02_01425.
  5'-Phosphoribosyl-N-formylglycinamide <=> 2-(Formamido)-N1-(5'-phosphoribosyl)acetamidine. ATP + 5'-Phosphoribosyl-N-formylglycinamide + L-Glutamine + H2O <=> ADP + Orthophosphate + 2-(Formamido)-N1-(5'-phosphoribosyl)acetamidine + L-Glutamate (R04463, EC 6.3.5.3). Catalysed by phosphoribosylformylglycinamidine synthase subunit PurS: A3L02_01435; phosphoribosylformylglycinamidine synthase subunit PurQ / glutaminase: A3L02_01440; phosphoribosylformylglycinamidine synthase subunit PurL: A3L02_01490.
  2-(Formamido)-N1-(5'-phosphoribosyl)acetamidine <=> Aminoimidazole ribotide. ATP + 2-(Formamido)-N1-(5'-phosphoribosyl)acetamidine <=> ADP + Orthophosphate + Aminoimidazole ribotide (R04208, EC 6.3.3.1). Catalysed by phosphoribosylformylglycinamidine cyclo-ligase: A3L02_01410.
  5-Carboxyamino-1-(5-phospho-D-ribosyl)imidazole <=> 1-(5-Phospho-D-ribosyl)-5-amino-4-imidazolecarboxylate (R07405, EC 5.4.99.18). Catalysed by 5-(carboxyamino)imidazole ribonucleotide mutase: A3L02_01420.
  1-(5-Phospho-D-ribosyl)-5-amino-4-imidazolecarboxylate <=> 1-(5'-Phosphoribosyl)-5-amino-4-(N-succinocarboxamide)-imidazole. ATP + 1-(5-Phospho-D-ribosyl)-5-amino-4-imidazolecarboxylate + L-Aspartate <=> ADP + Orthophosphate + 1-(5'-Phosphoribosyl)-5-amino-4-(N-succinocarboxamide)-imidazole (R04591, EC 6.3.2.6). Catalysed by phosphoribosylaminoimidazole-succinocarboxamide synthase: A3L02_01405, A3L02_01975.
  1-(5'-Phosphoribosyl)-5-amino-4-(N-succinocarboxamide)-imidazole <=> 1-(5'-Phosphoribosyl)-5-amino-4-imidazolecarboxamide. 1-(5'-Phosphoribosyl)-5-amino-4-(N-succinocarboxamide)-imidazole <=> Fumarate + 1-(5'-Phosphoribosyl)-5-amino-4-imidazolecarboxamide (R04559, EC 4.3.2.2). Catalysed by adenylosuccinate lyase: A3L02_03150.
  1-(5'-Phosphoribosyl)-5-amino-4-imidazolecarboxamide <=> 1-(5'-Phosphoribosyl)-5-formamido-4-imidazolecarboxamide. Formate + ATP + 1-(5'-Phosphoribosyl)-5-amino-4-imidazolecarboxamide <=> ADP + Orthophosphate + 1-(5'-Phosphoribosyl)-5-formamido-4-imidazolecarboxamide (R06975, EC 6.3.4.23). Catalysed by 5-formaminoimidazole-4-carboxamide-1-(beta)-D-ribofuranosyl 5'-monophosphate synthetase: A3L02_01430, A3L02_01515, A3L02_01970.
  5'-Phosphoribosylglycinamide <=> 5'-Phosphoribosyl-N-formylglycinamide. Formate + ATP + 5'-Phosphoribosylglycinamide <=> ADP + Orthophosphate + 5'-Phosphoribosyl-N-formylglycinamide (R06974, EC 6.3.1.21). Catalysed by phosphoribosylglycinamide formyltransferase 2: A3L02_01415.
  alpha-D-Glucose <=> alpha-D-Glucose 6-phosphate. alpha-D-Glucose + ADP <=> alpha-D-Glucose 6-phosphate + AMP (R09085, EC 2.7.1.147). Catalysed by ADP-dependent phosphofructokinase/glucokinase: A3L02_00520, A3L02_03710.
  UDP-glucose <=> Amylose. UDP-glucose + Amylose <=> UDP + Amylose (R00292, EC 2.4.1.242). Catalysed by glycogen synthase: A3L02_08145.
  D-Fructose <=> D-Fructose 6-phosphate. ATP + D-Fructose <=> ADP + D-Fructose 6-phosphate (R00760, EC 2.7.1.4). Catalysed by fructokinase: A3L02_05580.

Modules complete in this genome
  Tryptophan biosynthesis, chorismate => tryptophan (M00023)
  C10-C20 isoprenoid biosynthesis, bacteria (M00364)
  C10-C20 isoprenoid biosynthesis, archaea (M00365)
  C5 isoprenoid biosynthesis, mevalonate pathway, archaea (M00849)
  dTDP-L-Rha biosynthesis, Glc-1P => dTDP-L-Rha (M00793)

Related pathways
  Glycolysis / Gluconeogenesis; Citrate cycle (TCA cycle); Pentose phosphate pathway; Arginine biosynthesis; Purine metabolism; Alanine, aspartate and glutamate metabolism; Glycine, serine and threonine metabolism; Cysteine and methionine metabolism; Valine, leucine and isoleucine degradation; Valine, leucine and isoleucine biosynthesis; Lysine biosynthesis; Histidine metabolism; Phenylalanine, tyrosine and tryptophan biosynthesis; Novobiocin biosynthesis; Cyanoamino acid metabolism; Starch and sucrose metabolism; Streptomycin biosynthesis; Polyketide sugar unit biosynthesis; Acarbose and validamycin biosynthesis; Glycerophospholipid metabolism; Glyoxylate and dicarboxylate metabolism; Butanoate metabolism; Riboflavin metabolism; Pantothenate and CoA biosynthesis; Porphyrin metabolism; Terpenoid backbone biosynthesis; Biosynthesis of various plant secondary metabolites
